Pentose and glucuronate interconversions in Streptococcus mutans M2A
Subsystem of AGORA2 Streptococcus mutans M2A, a genome-scale metabolic model of Streptococcus mutans M2A, version 2.01. It holds 12 reactions and 15 genes.

1. D-Arabinonate hydro-lyase
   D-Arabinonate ⇌ 2-Dehydro-3-deoxy-D-xylonate + H2O  (cytosol)
   Genes: WP_002288474.1

2. L-arabinitol:NADP oxidoreductase, EC 1.1.1.21
   L-arabinitol + NADP+ ⇌ L-arabinose + H+ + NADPH  (cytosol)
   Genes: SMU74_RS03980

3. L-arabinose isomerase, EC 5.3.1.4
   L-arabinose ⇌ L-Ribulose  (cytosol)
   Genes: SMU74_RS02480 or WP_002288816.1

4. D ribose aldose ketose isomerase
   D-ribose ⇌ D-ribulose  (cytosol)
   Genes: SMU74_RS06615

5. GDP-L-galactose phosphorylase
   phosphate + GDP-L-galactose ⇌ D-galactopyranose 1-phosphate + GDP + H+  (cytosol)
   Genes: WP_002288861.1

6. D-Galactono-1,4-lactone hydroxyacylhydrolase
   gamma-D-Galactonolactone + H2O ⇌ D-Galactonate + H+  (cytosol)
   Genes: WP_002267295.1

7. ATP:D-galacturonate 1-phosphotransferase
   ATP + D-Galacturonate ⇌ ADP + D-Galacturonate 1-phosphate  (cytosol)
   Genes: WP_002262709.1

8. glucuronate isomerase (D-glucuronate), EC 5.3.1.12
   D-glucuronate ⇌ D-Fructuronate  (cytosol)
   Genes: WP_002288570.1

9. glucuronate isomerase (D-galacturonate), EC 5.3.1.12
   D-Galacturonate ⇌ D-Tagaturonate  (cytosol)
   Genes: WP_002288570.1

10. L-ribulose-5-phosphate 3-epimerase, EC 5.1.3.22, 5.-.-.-
   L-Ribulose 5-phosphate ⇌ L-Xylulose 5-phosphate  (cytosol)
   Genes: I6L88_RS00900 or SMU74_RS08885

11. L-ribulose-phosphate 4-epimerase, EC 5.1.3.4
   L-Ribulose 5-phosphate ⇌ D-xylulose 5-phosphate(2-)  (cytosol)
   Genes: SMU74_RS01190 or WP_002270812.1

12. xylose isomerase, EC 5.3.1.5
   aldehydo-D-xylose ⇌ D-xylulose  (cytosol)
   Genes: SMU74_RS01560 or WP_002288915.1